# Phosphatidylcholine Biosynthesis PC(16:1(9Z)/20:4(8Z,11Z,14Z,17Z)) (SMP0070106, PW071122)

Organism: Mus musculus
Category: Metabolic

## Summary
Phosphatidylcholines (PC) are a class of phospholipids that incorporate a phosphocholine headgroup into a diacylglycerol backbone. They are the most abundant phospholipid in eukaryotic cell membranes and has both structural and signalling roles. In eukaryotes, there exist two phosphatidylcholine biosynthesis pathways: the Kennedy pathway and the methylation pathway. The Kennedy pathway begins with the direct phosphorylation of free choline into phosphocholine followed by conversion into CDP-choline and subsequently phosphatidylcholine. It is the major synthesis route in animals. The methylation pathway involves the 3 successive methylations of phosphatidylethanolamine to form phosphatidylcholine. The first reaction of the Kennedy pathway involves the cytosol-localized enzyme choline/ethanolamine kinase catalyzing the conversion of choline into phosphocholine. Second, choline-phosphate cytidylyltransferase, localized to the endoplasmic reticulum membrane, catalyzes the conversion of phosphocholine to CDP-choline. Last, choline/ethanolaminephosphotransferase catalyzes phosphatidylcholine biosynthesis from CDP-choline. It requires either magnesium or manganese ions as cofactors. A parallel Kennedy pathway forms phosphatidylethanolamine from ethanolamine - the only difference being a different enzyme, ethanolamine-phosphate cytidylyltransferase, catalyzing the second step. Phosphatidylethanolamine is also synthesized from phosphatidylserine in the mitochondrial membrane by phosphatidylserine decarboxylase. Phosphatidylethanolamine funnels into the methylation pathway in which phosphatidylethanolamine N-methyltransferase (PEMT) then catalyzes three sequential N-methylation steps to convert phosphatidylethanolamine to phosphatidylcholine. PEMT uses S-adenosyl-L-methionine as a methyl donor.

## Reactions and transport
1. Ethanolamine + Adenosine triphosphate => Adenosine diphosphate + Hydrogen Ion + O-Phosphoethanolamine; catalyst: Choline kinase alpha (Chka); EC 2.7.1.82
2. Cytidine triphosphate + O-Phosphoethanolamine => CDP-Ethanolamine + Pyrophosphate; catalyst: Ethanolamine-phosphate cytidylyltransferase (Pcyt2); EC 2.7.7.14
3. CDP-Ethanolamine + DG(16:1(9Z)/20:4(8Z,11Z,14Z,17Z)/0:0) => Cytidine monophosphate + PE(16:1(9Z)/20:4(8Z,11Z,14Z,17Z)); catalyst: Choline/ethanolaminephosphotransferase 1 (Cept1)
4. Transport: PE(16:1(9Z)/20:4(8Z,11Z,14Z,17Z)) [Mitochondrial Inner Membrane] => PE(16:1(9Z)/20:4(8Z,11Z,14Z,17Z)) [Mitochondrial membrane]
5. Transport: PE(16:1(9Z)/20:4(8Z,11Z,14Z,17Z)) [Endoplasmic Reticulum Membrane] => PE(16:1(9Z)/20:4(8Z,11Z,14Z,17Z)) [Mitochondrial membrane]
6. PE(16:1(9Z)/20:4(8Z,11Z,14Z,17Z)) + S-Adenosylmethionine => PE-NMe(16:1(9Z)/20:4(8Z,11Z,14Z,17Z)) + S-Adenosylhomocysteine; catalyst: Phosphatidylethanolamine N-methyltransferase (Pemt)
7. PE-NMe(16:1(9Z)/20:4(8Z,11Z,14Z,17Z)) + S-Adenosylmethionine => S-Adenosylhomocysteine + PE-NMe2(16:1(9Z)/20:4(8Z,11Z,14Z,17Z)); catalyst: Phosphatidylethanolamine N-methyltransferase (Pemt); EC 2.1.1.71
8. PE-NMe2(16:1(9Z)/20:4(8Z,11Z,14Z,17Z)) + S-Adenosylmethionine => S-Adenosylhomocysteine + PC(16:1(9Z)/20:4(8Z,11Z,14Z,17Z)); catalyst: Phosphatidylethanolamine N-methyltransferase (Pemt); EC 2.1.1.71
9. Transport: PC(16:1(9Z)/20:4(8Z,11Z,14Z,17Z)) [Endoplasmic Reticulum Membrane] => PC(16:1(9Z)/20:4(8Z,11Z,14Z,17Z)) [Mitochondrial membrane]
10. Choline + Adenosine triphosphate => Adenosine diphosphate + Phosphorylcholine; catalyst: Choline kinase alpha (Chka)
11. Cytidine triphosphate + Phosphorylcholine => CDP-Choline + Pyrophosphate; catalyst: Choline-phosphate cytidylyltransferase A (Pcyt1a); EC 2.7.7.15
12. DG(16:1(9Z)/20:4(8Z,11Z,14Z,17Z)/0:0) + CDP-Choline => Cytidine monophosphate + PC(16:1(9Z)/20:4(8Z,11Z,14Z,17Z)) + Hydrogen Ion; catalyst: Choline/ethanolaminephosphotransferase 1 (Cept1)
13. PS(16:1(9Z)/20:4(8Z,11Z,14Z,17Z)) => Carbon dioxide + PE(16:1(9Z)/20:4(8Z,11Z,14Z,17Z)); catalyst: Phosphatidylserine decarboxylase proenzyme, mitochondrial (Pisd)

## Proteins
Choline-phosphate cytidylyltransferase A (Pcyt1a, P49586); Ethanolamine-phosphate cytidylyltransferase (Pcyt2, Q922E4); Choline kinase alpha (Chka, O54804); Choline/ethanolaminephosphotransferase 1 (Cept1, Q8BGS7); Phosphatidylethanolamine N-methyltransferase (Pemt, Q61907); Phosphatidylserine decarboxylase proenzyme, mitochondrial (Pisd, Q8BSF4)

## Metabolites
Adenosine diphosphate; Adenosine triphosphate; CDP-Choline; CDP-Ethanolamine; Carbon dioxide; Choline; Cytidine monophosphate; Cytidine triphosphate; DG(16:1(9Z)/20:4(8Z,11Z,14Z,17Z)/0:0); Ethanolamine; Hydrogen Ion; O-Phosphoethanolamine; PC(16:1(9Z)/20:4(8Z,11Z,14Z,17Z)); PE(16:1(9Z)/20:4(8Z,11Z,14Z,17Z)); PE-NMe(16:1(9Z)/20:4(8Z,11Z,14Z,17Z)); PE-NMe2(16:1(9Z)/20:4(8Z,11Z,14Z,17Z)); PS(16:1(9Z)/20:4(8Z,11Z,14Z,17Z)); Phosphorylcholine; Pyrophosphate; S-Adenosylhomocysteine; S-Adenosylmethionine